One subsystem of P. pastoris model iMT1026 v3 (ymorningrock/ferulic-acid-tolerance), a genome-scale metabolic model of Komagataella phaffii GS115: 3 reactions and 6 genes.

1. O-linked mannosyl transferase, EC 2.4.1.-
   GDP-D-mannose + (Man)1 (Ser/Thr)1 => GDP + (Man)2 (Ser/Thr)1  (Golgi Apparatus)
   Genes: PAS_chr2-1_0256 or PAS_chr2-1_0212 or PAS_chr4_0777 or PAS_chr1-1_0286 or PAS_chr1-3_0138 or PAS_chr3_0215

2. O-linked mannosyl transferase, EC 2.4.1.-
   GDP-D-mannose + (Man)2 (Ser/Thr)1 => GDP + (Man)3 (Ser/Thr)1  (Golgi Apparatus)
   Genes: PAS_chr2-1_0256 or PAS_chr2-1_0212 or PAS_chr4_0777 or PAS_chr1-1_0286 or PAS_chr1-3_0138 or PAS_chr3_0215

3. dolichyl-phosphate-mannose-protein mannosyltransferase, EC 2.4.1.109
   Dolichyl phosphate D-mannose <=> Dolichyl phosphate + H+ + (Man)1 (Ser/Thr)1  (endoplasmic Reticulum)
   Genes: PAS_chr2-1_0256 or PAS_chr2-1_0212 or PAS_chr4_0777 or PAS_chr1-1_0286

Genes: PAS_chr2-1_0256, PAS_chr2-1_0212, PAS_chr4_0777, PAS_chr1-1_0286, PAS_chr1-3_0138, PAS_chr3_0215

Subsystem: Glycosylation pathway